1431450.3 (emmamglass/PATHGENN): genome-scale metabolic model of Helicobacter pylori PMSS1
File 1431450.3.sbml in the GitHub repository emmamglass/PATHGENN.

The model has 761 reactions, 853 metabolites and 459 genes. Metabolites by compartment: cytosol 814, extracellular 39.
The model file names no subsystems; reactions are grouped by the subsystem or pathway that their identifiers have in BiGG, VMH, KEGG or MetaCyc, so a group may be only a fragment of its pathway.

Subsystems (reactions, genes):
- Reactions with no subsystem: 77, 59
- Purine metabolism: 58, 40
- Exchange and demand reactions: 46, 0
- Pyrimidine metabolism: 42, 34
- Fatty acid biosynthesis: 39, 11
- Transport: 35, 0
- Ubiquinone and other terpenoid-quinone biosynthesis: 19, 12
- Glycine, serine and threonine metabolism: 19, 17
- Lipopolysaccharide biosynthesis: 19, 18
- Phenylalanine, tyrosine and tryptophan biosynthesis: 18, 20
- Arginine and proline metabolism: 18, 13
- Cysteine and methionine metabolism: 18, 24
- Amino sugar and nucleotide sugar metabolism: 17, 14
- Glycolysis / Gluconeogenesis: 16, 23
- Folate biosynthesis: 16, 14
- Glycerophospholipid metabolism: 15, 10
- Pentose phosphate pathway: 14, 15
- Alanine, aspartate and glutamate metabolism: 14, 14
- Porphyrin and chlorophyll metabolism: 13, 15
- Lysine biosynthesis: 10, 11
- Nicotinate and nicotinamide metabolism: 10, 11
- Terpenoid backbone biosynthesis: 10, 9
- Thiamine metabolism: 10, 9
- Pantothenate and CoA biosynthesis: 10, 7
- Glutathione metabolism: 9, 5
- Valine, leucine and isoleucine degradation: 8, 3
- Riboflavin metabolism: 8, 6
- Citrate cycle (TCA cycle): 7, 8
- Fructose and mannose metabolism: 7, 8
- Phenylalanine metabolism: 6, 5
- Propanoate metabolism: 6, 12
- Biotin metabolism: 6, 5
- Glyoxylate and dicarboxylate metabolism: 6, 11
- Pyruvate metabolism: 6, 7
- Selenocompound metabolism: 6, 13
- Peptidoglycan biosynthesis: 6, 8
- Methane metabolism: 5, 5
- Vitamin B6 metabolism: 5, 5
- Valine, leucine and isoleucine biosynthesis: 5, 1
- Drug metabolism - other enzymes: 4, 4
- Nitrogen metabolism: 4, 7
- Aminobenzoate degradation: 4, 4
- One carbon pool by folate: 4, 4
- Starch and sucrose metabolism: 4, 3
- Drug metabolism - cytochrome P450: 3, 3
- Taurine and hypotaurine metabolism: 3, 6
- Glycerolipid metabolism: 3, 4
- Ether lipid metabolism: 3, 2
- D-Glutamine and D-glutamate metabolism: 3, 3
- Sulfur metabolism: 3, 2
- Nitrotoluene degradation: 3, 2
- Monoterpenoid biosynthesis: 3, 1
- superpathway of phospholipid biosynthesis I (bacteria): 3, 0
- beta-Alanine metabolism: 2, 3
- Chloroalkane and chloroalkene degradation: 2, 5
- Naphthalene degradation: 2, 3
- Fatty Acid Degradation: 2, 4
- Aminoacyl-tRNA biosynthesis: 2, 3
- Tryptophan metabolism: 2, 3
- Cyanoamino acid metabolism: 2, 2
- molybdenum cofactor biosynthesis: 2, 4
- D-Alanine metabolism: 2, 2
- Streptomycin biosynthesis: 2, 2
- Carbon fixation in photosynthetic organisms: 2, 2
- Phenylpropanoid biosynthesis: 2, 1
- Metabolism of xenobiotics by cytochrome P450: 1, 3
- Tyrosine metabolism: 1, 3
- Retinol metabolism: 1, 3
- cyanate degradation: 1, 3
- superpathway of seleno-compound metabolism: 1, 1
- Glycosphingolipid biosynthesis - ganglio series: 1, 1
- enterobacterial common antigen biosynthesis: 1, 1
- Kdo transfer to lipid IVA III (Chlamydia): 1, 3
- Synthesis and degradation of ketone bodies: 1, 3
- Biosynthesis of unsaturated fatty acids: 1, 2
- Inositol phosphate metabolism: 1, 1
- trehalose degradation I (low osmolarity): 1, 1
- beta-alanine biosynthesis II: 1, 2
- Pentose and glucuronate interconversions: 1, 1
- Fatty acid elongation: 1, 1
- base-degraded thiamine salvage: 1, 1
- Sphingolipid metabolism: 1, 1
- Steroid hormone biosynthesis: 1, 1
- Galactose metabolism: 1, 1
- superpathway of (Kdo)2-lipid A biosynthesis: 1, 1
- S-methyl-5'-thioadenosine degradation III: 1, 1
- benzoyl-CoA degradation I (aerobic): 1, 1
- Biosynthesis of ansamycins: 1, 1
- Limonene and pinene degradation: 1, 1
- Benzoate degradation: 1, 1
- Xylene degradation: 1, 1
- Styrene degradation: 1, 1
- thiosulfate oxidation II (via tetrathionate): 1, 0
- iron reduction and absorption: 1, 0
- Toluene degradation: 1, 0
- urea degradation II: 1, 0

Biomass reaction Biomass Reaction: 0.4 Protein biosynthesis + 0.15 RNA transcription + 0.05 DNA replication + 0.05 Lipid + 0.2 Cofactor Pool + 20 H2O + 20 ATP => Biomass + 20 ADP + 20 Phosphate